AGORA2 Acinetobacter baumannii AB 1650 8: Fructose and mannose metabolism
Organism: Acinetobacter baumannii AB 1650 8
3 reactions and 4 genes.

reaction | equation | compartment | EC | gene rule | PMID
D-Fructose 1-Phosphate D-Glyceraldehyde-3-Phosphate-Lyase | D-Fructose 1-phosphate <=> Dihydroxyacetone phosphate + D-Glyceraldehyde | cytosol | 4.1.2.13 | B746_RS0103990 | -
Phosphomannomutase | D-Mannose 1-phosphate <=> D-Mannose 6-phosphate | cytosol | 5.4.2.8 | B746_RS0108000 or B746_RS0110955 | -
Mannose-6-Phosphate Isomerase | D-Mannose 6-phosphate <=> D-Fructose 6-phosphate | cytosol | 5.3.1.8 | B746_RS0108295 | -